Thiamine metabolism in Pseudomonas aeruginosa
Subsystem of Pseudomonas_aeruginosa_W16407_SEED_model (liaochen1988/Source_code_for_Pseudomonas_Metabolomics_Paper), a genome-scale metabolic model of Pseudomonas aeruginosa. It holds 6 reactions and 5 genes.
The model file names no subsystems; reactions are grouped by the subsystem or pathway that their identifiers have in BiGG, VMH, KEGG or MetaCyc, so a group may be only a fragment of its pathway.

reaction | equation | compartment | EC | gene rule | PMID
rxn02484_c0: ATP:4-amino-5-hydroxymethyl-2-methylpyrimidine 5-phosphotransferase | ATP + Toxopyrimidine <-> ADP + H+ + 4-Amino-5-phosphomethyl-2-methylpyrimidine | cytosol_0 | 2.7.1.49 | fig|287.6633.peg.1089 | -
rxn03108_c0: ATP:4-amino-2-methyl-5-phosphomethylpyrimidine phosphotransferase | ATP + H+ + 4-Amino-5-phosphomethyl-2-methylpyrimidine <-> ADP + 4-Amino-2-methyl-5-diphosphomethylpyrimidine | cytosol_0 | 2.7.4.7 | fig|287.6633.peg.1089 | -
rxn02305_c0: 2 methyl 4 amino 5 hydroxymethylpyrimidine diphosphate 4 methyl 5 2 phosphoethyl thiazole 2 methyl 4 aminopyridine 5 methenyltransferase | 4-Methyl-5--2-phosphoethyl-thiazole + 4-Amino-2-methyl-5-diphosphomethylpyrimidine <-> PPi + Thiamine phosphate | cytosol_0 | 2.5.1.3 | fig|287.6633.peg.1088 | -
rxn00438_c0: ATP:thiamin-phosphate phosphotransferase | ATP + H+ + Thiamine phosphate <-> ADP + TPP | cytosol_0 | 2.7.4.16 | fig|287.6633.peg.1013 | -
rxn07295_c0: glycine oxidase | Glycine -> 3 H+ + Iminoglycine | cytosol_0 | 1.4.3.19 | fig|287.6633.peg.5334 | -
rxn03909_c0: 1-Deoxy-D-xylulose-5-phosphate pyruvate-lyase (carboxylating) | Pyruvate + H+ + Glyceraldehyde3-phosphate -> CO2 + 1-deoxy-D-xylulose5-phosphate | cytosol_0 | 2.2.1.7 | fig|287.6633.peg.1020 | -